E. coli iJR904 (bioasp/meneco-pp): Oxidative Phosphorylation
Organism: an organism or community that the file does not name
36 reactions.
The model file names no subsystems; reactions are grouped by the subsystem or pathway that their identifiers have in BiGG, VMH, KEGG or MetaCyc, so a group may be only a fragment of its pathway.

1. ATP synthase (four protons for one ATP) (periplasm) (ATPS4rpp), EC 3.6.3.14
   ADP C10H12N5O10P2 [cytosol] + 4 H+ [periplasm] + Phosphate [cytosol] <-> ATP C10H12N5O13P3 [cytosol] + 3 H+ [cytosol] + H2O [cytosol]

2. D-Carnitine-CoA Ligase (CRNDCAL2)
   ATP C10H12N5O13P3 + CoA + crn-D -> ADP C10H12N5O10P2 + Phosphate + D-carnitinyl-CoA  (cytosol)

3. Carnitine-CoA racemase (CRNCAR), EC 5.1.1
   L-Carnitinyl-CoA <-> D-carnitinyl-CoA  (cytosol)

4. Cytochrome oxidase bd (ubiquinol-8: 2 protons) (periplasm) (CYTBDpp)
   2 H+ [cytosol] + 0.5 O2 [cytosol] + Ubiquinol-8 [cytosol] -> H2O [cytosol] + Ubiquinone-8 [cytosol] + 2 H+ [periplasm]

5. Cytochrome oxidase bo3 (ubiquinol-8: 4 protons) (periplasm) (CYTBO3_4pp)
   4 H+ [cytosol] + 0.5 O2 [cytosol] + Ubiquinol-8 [cytosol] -> H2O [cytosol] + Ubiquinone-8 [cytosol] + 4 H+ [periplasm]

6. Formate dehydrogenase (quinone-8) (periplasm) (FDH4pp)
   Formate [periplasm] + 2 H+ [cytosol] + Ubiquinone-8 [cytosol] -> CO2 [cytosol] + Ubiquinol-8 [cytosol] + H+ [periplasm]

7. Glycerol-3-phosphate dehydrogenase (ubiquinone-8) (G3PD5)
   Glycerol 3-phosphate + Ubiquinone-8 -> Dihydroxyacetone phosphate + Ubiquinol-8  (cytosol)

8. Hydrogenase (ubiquinone-8: 2 protons) (periplasm) (HYD1pp)
   Hydrogen [cytosol] + 2 H+ [cytosol] + Ubiquinone-8 [cytosol] -> Ubiquinol-8 [cytosol] + 2 H+ [periplasm]

9. D-lactate dehydrogenase (LDH_D2)
   lac-D + Ubiquinone-8 -> Pyruvate + Ubiquinol-8  (cytosol)

10. Pyruvate oxidase (POX)
   H2O + Pyruvate + Ubiquinone-8 -> CO2 + Acetate + Ubiquinol-8  (cytosol)

11. L-Lactate dehydrogenase (ubiquinone) (L_LACD2), EC 1.1.2.3
   lac-L + Ubiquinone-8 -> Pyruvate + Ubiquinol-8  (cytosol)

12. NADH dehydrogenase (ubiquinone-8 & 3 protons) (periplasm) (NADH16pp), EC 1.6.5.3
   4 H+ [cytosol] + NADH [cytosol] + Ubiquinone-8 [cytosol] -> NAD+ [cytosol] + Ubiquinol-8 [cytosol] + 3 H+ [periplasm]

13. NADPH Quinone Reductase (Ubiquinone-8) (NADPHQR2)
   H+ + NADPH + Ubiquinone-8 -> NADP+ + Ubiquinol-8  (cytosol)

14. Nitrate reductase (Ubiquinol-8) (periplasm) (NO3R1pp)
   2 H+ [cytosol] + Nitrate [cytosol] + Ubiquinol-8 [cytosol] -> Nitrite [cytosol] + H2O [cytosol] + Ubiquinone-8 [cytosol] + 2 H+ [periplasm]

15. Quinol monooxygenase (Ubiquinol-8) (QMO2)
   2 O2 + Ubiquinol-8 -> 2 H+ + 2 Superoxide anion + Ubiquinone-8  (cytosol)

16. Succinate dehydrogenase (irreversible) (SUCDi)
   Ubiquinone-8 + Succinate -> Fumarate + Ubiquinol-8  (cytosol)

17. NAD(P) transhydrogenase (periplasm) (THD2pp), EC 1.6.1.1
   2 H+ [periplasm] + NADH [cytosol] + NADP+ [cytosol] -> 2 H+ [cytosol] + NADPH [cytosol] + NAD+ [cytosol]

18. Thioredoxin reductase (NADPH) (TRDR), EC 1.6.4.5, 1.8.1.9
   H+ + NADPH + Oxidized thioredoxin -> NADP+ + Reduced thioredoxin  (cytosol)

19. Crotonobetainyl-CoA: carnitine CoA transferase (CRNCBCT), EC 2.8.3.21
   L-Carnitine + Crotonobetainyl-CoA <-> Crotonobetaine + L-Carnitinyl-CoA  (cytosol)

20. Carnityl-CoA dehydratse (CRNCDH), EC 4.2.1.149
   L-Carnitinyl-CoA <-> H2O + Crotonobetainyl-CoA  (cytosol)

21. Cytochrome oxidase bd (menaquinol-8: 2 protons) (periplasm) (CYTBD2pp)
   2 H+ [cytosol] + Menaquinol 8 [cytosol] + 0.5 O2 [cytosol] -> Menaquinone 8 [cytosol] + H2O [cytosol] + 2 H+ [periplasm]

22. Formate Dehydrogenase (menaquinone-8) (periplasm) (FDH5pp)
   Formate [periplasm] + 2 H+ [cytosol] + Menaquinone 8 [cytosol] -> CO2 [cytosol] + Menaquinol 8 [cytosol] + H+ [periplasm]

23. Dimethyl sulfoxide reductase (Menaquinol 8) (periplasm) (DMSOR1pp)
   Dimethyl sulfoxide [periplasm] + Menaquinol 8 [cytosol] -> Dimethyl sulfide [periplasm] + Menaquinone 8 [cytosol] + H2O [periplasm]

24. Hydrogenase (menaquinone8: 2 protons) (periplasm) (HYD2pp)
   Hydrogen [cytosol] + 2 H+ [cytosol] + Menaquinone 8 [cytosol] -> Menaquinol 8 [cytosol] + 2 H+ [periplasm]

25. Nitrate reductase (Menaquinol-8) (periplasm) (NO3R2pp)
   2 H+ [cytosol] + Menaquinol 8 [cytosol] + Nitrate [cytosol] -> Nitrite [cytosol] + Menaquinone 8 [cytosol] + H2O [cytosol] + 2 H+ [periplasm]

26. L-Lactate dehydrogenase (menaquinone) (L_LACD3), EC 1.1.2.3
   lac-L + Menaquinone 8 -> Pyruvate + Menaquinol 8  (cytosol)

27. Quinol monooxygenase (menaquinol 8) (QMO3)
   Menaquinol 8 + 2 O2 -> 2 H+ + Menaquinone 8 + 2 Superoxide anion  (cytosol)

28. NADPH Quinone Reductase (Menaquinone-8) (NADPHQR3)
   H+ + Menaquinone 8 + NADPH -> NADP+ + Menaquinol 8  (cytosol)

29. Trimethylamine N-oxide reductase (menaquinol 8) (periplasm) (TMAOR1pp)
   H+ [periplasm] + Menaquinol 8 [cytosol] + Trimethylamine N-oxide [periplasm] -> Menaquinone 8 [cytosol] + Trimethylamine [periplasm] + H2O [periplasm]

30. Dimethyl sulfoxide reductase (Demethylmenaquinol 8) (DMSOR2)
   2-Demethylmenaquinol 8 + Dimethyl sulfoxide -> Dimethyl sulfide + H2O + 2-Demethylmenaquinone 8  (cytosol)

31. Glycerol-3-phosphate dehydrogenase (demethylmenaquinone-8) (G3PD7), EC 1.1.99.5
   2-Demethylmenaquinone 8 + Glycerol 3-phosphate -> 2-Demethylmenaquinol 8 + Dihydroxyacetone phosphate  (cytosol)

32. Dimethyl sulfoxide reductase (Demethylmenaquinol 8) (periplasm) (DMSOR2pp)
   2-Demethylmenaquinol 8 [cytosol] + Dimethyl sulfoxide [periplasm] -> Dimethyl sulfide [periplasm] + 2-Demethylmenaquinone 8 [cytosol] + H2O [periplasm]

33. Hydrogenase (Demethylmenaquinone-8: 2 protons) (periplasm) (HYD3pp), EC 1.18.99.1
   2-Demethylmenaquinone 8 [cytosol] + Hydrogen [cytosol] + 2 H+ [cytosol] -> 2-Demethylmenaquinol 8 [cytosol] + 2 H+ [periplasm]

34. NADH dehydrogenase (demethylmenaquinone-8 & 3 protons) (periplasm) (NADH18pp), EC 1.6.5.3
   2-Demethylmenaquinone 8 [cytosol] + 4 H+ [cytosol] + NADH [cytosol] -> 2-Demethylmenaquinol 8 [cytosol] + NAD+ [cytosol] + 3 H+ [periplasm]

35. NADH dehydrogenase (demethylmenaquinone-8 & 0 protons) (NADH9)
   2-Demethylmenaquinone 8 + H+ + NADH -> 2-Demethylmenaquinol 8 + NAD+  (cytosol)

36. NADPH Quinone Reductase (2-Demethylmenaquinone-8) (NADPHQR4)
   2-Demethylmenaquinone 8 + H+ + NADPH -> 2-Demethylmenaquinol 8 + NADP+  (cytosol)